One subsystem of SRR9275538.asm1 (Gibbons-Lab/2021_microbiome_course_data), a genome-scale metabolic model of an organism or community that the file does not name: 11 reactions and 15 genes.
The model file names no subsystems; reactions are grouped by the subsystem or pathway that their identifiers have in BiGG, VMH, KEGG or MetaCyc, so a group may be only a fragment of its pathway.

1. (S)-alpha-hydroxyglutarate dehydrogenase, EC 1.1.1.272, 1.1.1.399
   (S)-2-Hydroxyglutarate + Nicotinamide adenine dinucleotide <=> 2-Oxoglutarate + H+ + Nicotinamide adenine dinucleotide - reduced  (cytosol)
   Genes: k141_35_22

2. Glycerate kinase, EC 2.7.1.165, 2.7.1.31
   ATP + (R)-Glycerate => D-Glycerate 2-phosphate + ADP + H+  (cytosol)
   Genes: k141_33_56

3. Homoserine dehydrogenase  NADH   irreversible, EC 1.1.1.3
   L-Aspartate 4-semialdehyde + H+ + Nicotinamide adenine dinucleotide - reduced => L-Homoserine + Nicotinamide adenine dinucleotide  (cytosol)
   Genes: k141_12_20

4. Phosphoglycerate dehydrogenase, EC 1.1.1.95
   3-Phospho-D-glycerate + Nicotinamide adenine dinucleotide => 3-Phosphohydroxypyruvate + H+ + Nicotinamide adenine dinucleotide - reduced  (cytosol)
   Genes: k141_27_48 or k141_35_22 or k141_72_2 or (k141_35_22 and k141_72_2)

5. Phosphoserine transaminase, EC 2.6.1.52
   3-Phosphohydroxypyruvate + L-Glutamate => 2-Oxoglutarate + O-Phospho-L-serine  (cytosol)
   Genes: k141_72_96

6. Phosphoserine phosphatase (L-serine), EC 3.1.3.3
   H2O + O-Phospho-L-serine => Phosphate + L-Serine  (cytosol)
   Genes: k141_27_107 or k141_84_98 or (k141_27_107 and k141_38_20)

7. Glycine hydroxymethyltransferase, reversible, EC 2.1.2.1
   L-Serine + 5,6,7,8-Tetrahydrofolate <=> Glycine + H2O + 5,10-Methylenetetrahydrofolate  (cytosol)
   Genes: k141_39_46

8. L-serine deaminase, EC 4.3.1.15, 4.3.1.17, 4.3.1.19
   L-Serine => Ammonium + Pyruvate  (cytosol)
   Genes: k141_41_14 or k141_62_60

9. Sarcosine oxidase, EC 1.5.3.1
   H2O + O2 + Sarcosine => Formaldehyde + Glycine + Hydrogen peroxide  (cytosol)

10. D-serine deaminase, EC 4.3.1.18
   D-Serine => Ammonium + Pyruvate  (cytosol)
   Genes: k141_62_60

11. L-threonine dehydrogenase, EC 1.1.1.103
   Nicotinamide adenine dinucleotide + L-Threonine => L-2-Amino-3-oxobutanoate + H+ + Nicotinamide adenine dinucleotide - reduced  (cytosol)
   Genes: k141_72_110 or k141_72_13 or k141_72_9

Subsystem: Glycine and Serine Metabolism